One subsystem of Path2Models BMID000000142244, a genome-scale metabolic model of Bacillus amyloliquefaciens subsp. plantarum UCMB5036: 14 reactions and 17 genes.
The model assigns no subsystems; reactions are grouped by the KEGG pathway of their KEGG reaction, so a group may be only a fragment of its pathway. Arrows are two-way because the pipeline did not curate directions.

1. D-fructose-1,6-bisphosphate D-glyceraldehyde-3-phosphate-lyase (glycerone-phosphate-forming), EC 4.1.2.13
   D-fructofuranose 1,6-bisphosphate(4-) ⇌ D-glyceraldehyde 3-phosphate + glycerone phosphate  (intracellular)
   Genes: BAM5036_3358

2. D-glyceraldehyde-3-phosphate aldose-ketose-isomerase, EC 5.3.1.1
   glycerone phosphate ⇌ D-glyceraldehyde 3-phosphate  (intracellular)
   Genes: BAM5036_3042

3. D-Fructose 1-phosphate D-glyceraldehyde-3-phosphate-lyase, EC 4.1.2.13
   D-glyceraldehyde + glycerone phosphate ⇌ D-fructofuranose 1-phosphate(2-)  (intracellular)
   Genes: BAM5036_3358

4. Protein-N(pai)-phosphohistidine:sugar N(pai)-phosphotransferase, EC 2.7.1.69
   2 H(+) + Protein histidine + D-fructofuranose 1-phosphate(2-) ⇌ beta-D-fructofuranose + Protein N(pi)-phospho-L-histidine  (intracellular)
   Genes: BAM5036_1352 or BAM5036_2359

5. Protein-N(pai)-phosphohistidine:sugar N(pai)-phosphotransferase, EC 2.7.1.69
   2 H(+) + Protein histidine + D-sorbitol-6-phosphate ⇌ D-mannitol + Protein N(pi)-phospho-L-histidine  (intracellular)
   Genes: BAM5036_0382 or BAM5036_0383

6. alpha-D-Glucose aldose-ketose-isomerase, EC 5.3.1.5
   alpha-D-glucose ⇌ beta-D-fructofuranose  (intracellular)
   Genes: BAM5036_1681

7. ATP:D-fructose 6-phosphotransferase, EC 2.7.1.1, 2.7.1.4
   H(+) + ADP + beta-D-fructofuranose 6-phosphate(2-) ⇌ beta-D-fructofuranose + ATP  (intracellular)
   Genes: BAM5036_0576 or BAM5036_3511

8. ATP:D-fructose 1-phosphotransferase, EC 2.7.1.3
   H(+) + ADP + D-fructofuranose 1-phosphate(2-) ⇌ beta-D-fructofuranose + ATP  (intracellular)
   Genes: BAM5036_1352 or BAM5036_2359

9. ATP:D-fructose-1-phosphate 6-phosphotransferase, EC 2.7.1.56
   H(+) + D-fructofuranose 1,6-bisphosphate(4-) + ADP ⇌ ATP + D-fructofuranose 1-phosphate(2-)  (intracellular)
   Genes: BAM5036_1351

10. ATP:D-fructose-6-phosphate 1-phosphotransferase, EC 2.7.1.11
   H(+) + D-fructofuranose 1,6-bisphosphate(4-) + ADP ⇌ ATP + beta-D-fructofuranose 6-phosphate(2-)  (intracellular)
   Genes: BAM5036_2565 or BAM5036_3355 or BAM5036_3620

11. D-Fructose-1,6-bisphosphate 1-phosphohydrolase, EC 3.1.3.11
   H2O + D-fructofuranose 1,6-bisphosphate(4-) ⇌ beta-D-fructofuranose 6-phosphate(2-) + phosphate  (intracellular)
   Genes: BAM5036_3355 or BAM5036_3620 or BAM5036_2565

12. D-Mannitol-1-phosphate:NAD+ 5-oxidoreductase, EC 1.1.1.140, 1.1.1.17
   H(+) + NADH(2-) + beta-D-fructofuranose 6-phosphate(2-) ⇌ NAD(+) + D-sorbitol-6-phosphate  (intracellular)
   Genes: BAM5036_0384

13. D-mannose-6-phosphate aldose-ketose-isomerase, EC 5.3.1.8
   beta-D-fructofuranose 6-phosphate(2-) ⇌ D-mannopyranose 6-phosphate(2-)  (intracellular)
   Genes: BAM5036_2358 or BAM5036_3215 or BAM5036_3512

14. diphosphate:D-fructose-6-phosphate 1-phosphotransferase, EC 2.7.1.90
   H(+) + D-fructofuranose 1,6-bisphosphate(4-) + phosphate ⇌ diphosphate(3-) + beta-D-fructofuranose 6-phosphate(2-)  (intracellular)
   Genes: BAM5036_2565 or BAM5036_3355 or BAM5036_3620

Genes: BAM5036_3358, BAM5036_3042, BAM5036_2565, BAM5036_3355, BAM5036_3620, BAM5036_1352, BAM5036_2359, BAM5036_1681, BAM5036_0382, BAM5036_0383, BAM5036_0576, BAM5036_3511, BAM5036_0384, BAM5036_2358, BAM5036_3215, BAM5036_3512, BAM5036_1351

Subsystem: Fructose and mannose metabolism